AGORA2 Lactobacillus jensenii 27 2 CHN: Methionine and cysteine metabolism
Organism: Lactobacillus jensenii 27 2 CHN
9 reactions and 11 genes.
Reactions are grouped by the subsystem they have in other AGORA2 strains.

- S-Adenosyl-L-homocysteine + H2O <=> Adenine + S-Ribosyl-L-homocysteine in the cytoplasm. S-adenosylhomocysteine nucleosidase reversible (EC 3.2.2.9), encoded by (HMPREF0525_RS01965 and HMPREF0525_RS01965) or WP_006586568.1. MetaNetX MNXR579.
- H2O + S-Ribosyl-L-homocysteine => L-homocysteine + D-ribose in the cytoplasm. ribosylhomocysteinase (EC 4.4.1.21), no gene assigned. MetaNetX MNXR79499.
- L-cystathionine + H2O => 2-Oxobutanoate + L-cysteine + Ammonium in the cytoplasm. Cystathionine G-Lyase (EC 4.4.1.1), encoded by HMPREF0525_RS06680. Rhea 14008; KEGG R01001; MetaNetX MNXR97012.
- L-cysteine + H2O => Hydrogen sulfide + Ammonium + Pyruvate in the cytoplasm. Cysteine Desulfhydrase (EC 4.4.1.1), encoded by HMPREF0525_RS06680 or WP_006586075.1. MetaNetX MNXR82085.
- L-cystathionine + H2O => L-homocysteine + Ammonium + Pyruvate in the cytoplasm. cystathionine b-lyase (EC 4.4.1.8), encoded by 575606.3.1457_12.peg. MetaNetX MNXR93712.
- 3-Mercaptolactate + NAD+ <=> H+ + 3-mercaptopyruvate + NADH in the cytoplasm. 3-Mercaptolactate:NAD+ Oxidoreductase (EC 1.1.1.27), encoded by WP_006586821.1 or HMPREF0525_RS03410. MetaNetX MNXR69411.
- L-Methionine Sulfoxide + Reduced thioredoxin <=> H2O + L-methionine + Oxidized thioredoxin in the cytoplasm. L-methionine-S-oxide reductase, reversible (EC 1.8.4.13, 1.8.4.14), encoded by HMPREF0525_RS03295. MetaNetX MNXR83306.
- ATP + H2O + L-methionine => S-Adenosyl-L-methionine + phosphate + Diphosphate in the cytoplasm. Methionine Adenosyltransferase (EC 2.5.1.6), encoded by HMPREF0525_RS05370. Rhea 21083; KEGG R00177; MetaNetX MNXR101407.
- L-serine => Ammonium + Pyruvate in the cytoplasm. L-Serine Ammonia-Lyase Ec:4.3.1.17, encoded by HMPREF0525_RS06895 and HMPREF0525_RS06900. MetaNetX MNXR84190.